pinobanksin biosynthesis in Nostoc punctiforme
Subsystem of Nostoc-punctiforme (paromita98/RECONSTRUCTION-OF-GENOME-SCALE-METABOLIC-MODEL), a genome-scale metabolic model of Nostoc punctiforme. It holds 8 reactions.

1. flavanone,2-oxoglutarate:oxygen oxidoreductase (3-hydroxylating), EC 1.14.11.9
   O2 + 2-Oxoglutarate + Naringenin -> CO2 + Succinate + Aromadendrin  (cytosol)

2. flavanone,2-oxoglutarate:oxygen oxidoreductase (3-hydroxylating), EC 1.14.11.9
   O2 + 2-Oxoglutarate + Eriodictyol -> CO2 + Succinate + Taxifolin  (cytosol)

3. flavanone,2-oxoglutarate:oxygen oxidoreductase (3-hydroxylating), EC 1.14.11.9
   O2 + 2-Oxoglutarate + Dihydrotricetin -> CO2 + Succinate + Ampelopsin  (cytosol)

4. flavanone,2-oxoglutarate:oxygen oxidoreductase (3-hydroxylating), EC 1.14.11.9
   O2 + 2-Oxoglutarate + Flavanone -> CO2 + Succinate + Dihydroflavonol  (cytosol)

5. flavanone,2-oxoglutarate:oxygen oxidoreductase (3-hydroxylating), EC 1.14.11.9
   O2 + 2-Oxoglutarate + Pinocembrin -> CO2 + Succinate + Pinobanksin  (cytosol)

6. flavanone,2-oxoglutarate:oxygen oxidoreductase (3-hydroxylating), EC 1.14.11.9
   O2 + 2-Oxoglutarate + Liquiritigenin -> CO2 + Succinate + Garbanzol  (cytosol)

7. flavanone,2-oxoglutarate:oxygen oxidoreductase (3-hydroxylating), EC 1.14.11.9
   O2 + 2-Oxoglutarate + Butin -> CO2 + Succinate + Fustin  (cytosol)

8. flavanone,2-oxoglutarate:oxygen oxidoreductase (3-hydroxylating), EC 1.14.11.9
   O2 + 2-Oxoglutarate + (2S)-Flavanone -> CO2 + Succinate + Dihydroflavonol  (cytosol)